De Novo Triacylglycerol Biosynthesis TG(18:0/18:3(6Z,9Z,12Z)/20:3(5Z,8Z,11Z)) (SMP0074643, PW075659)

Organism: Bos taurus
Category: Metabolic
Propagated by homology from PW019484

Steps
1. NADH + Dihydroxyacetone phosphate + Hydrogen Ion => NAD + Glycerol 3-phosphate; enzyme: Glycerol-3-phosphate dehydrogenase [NAD(+)], cytoplasmic (GPD1)
2. Stearoyl-CoA + Glycerol 3-phosphate => Coenzyme A + LPA(18:0/0:0); enzyme: Dihydroxyacetone phosphate acyltransferase (GNPAT)
3. Transport: LPA(18:0/0:0) [Mitochondrial Outer Membrane] => LPA(18:0/0:0) [Endoplasmic Reticulum Membrane]
4. LPA(18:0/0:0) + gamma-Linolenoyl-CoA => Coenzyme A + PA(18:0/18:3(6Z,9Z,12Z)); enzyme: 1-acyl-sn-glycerol-3-phosphate acyltransferase alpha (AGPAT1)
5. PA(18:0/18:3(6Z,9Z,12Z)) + Water => DG(18:0/18:3(6Z,9Z,12Z)/0:0) + Phosphate; enzyme: Lipin 1 (LPIN1)
6. DG(18:0/18:3(6Z,9Z,12Z)/0:0) + Meadoyl-CoA => Coenzyme A + TG(18:0/18:3(6Z,9Z,12Z)/20:3(5Z,8Z,11Z)); enzyme: Diacylglycerol O-acyltransferase 1 (DGAT1)

Linked pathways
Glycolysis via Dihydroxyacetone phosphate

Proteins
Glycerol-3-phosphate dehydrogenase [NAD(+)], cytoplasmic (GPD1, Q5EA88); Dihydroxyacetone phosphate acyltransferase (GNPAT, A4IF87); Lipin 1 (LPIN1, E1BPE8); Diacylglycerol O-acyltransferase 1 (DGAT1, Q8MK44); 1-acyl-sn-glycerol-3-phosphate acyltransferase alpha (AGPAT1, Q95JH2)

Metabolites
Coenzyme A; DG(18:0/18:3(6Z,9Z,12Z)/0:0); Dihydroxyacetone phosphate; Glycerol 3-phosphate; Hydrogen Ion; LPA(18:0/0:0); Meadoyl-CoA; NAD; NADH; PA(18:0/18:3(6Z,9Z,12Z)); Phosphate; Stearoyl-CoA; TG(18:0/18:3(6Z,9Z,12Z)/20:3(5Z,8Z,11Z)); Water; gamma-Linolenoyl-CoA

Description
A triglyceride (TG, triacylglycerol, TAG, or triacylglyceride) is an ester derived from glycerol and three fatty acids. Triglycerides are the main constituents of body fat in humans and other animals, as well as vegetable fat. They are also present in the blood to enable the bidirectional transference of adipose fat and blood glucose from the liver, and are a major component of human skin oils (Wikipedia). De novo biosynthesis of triglycerides is also known as the phosphatidic acid pathway, and it is mainly associated with the liver and adipose tissue. All membrane-localized enzymes are coloured dark green in the image. First, dihydroxyacetone phosphate (or glycerone phosphate) from glycolysis is used by the cytosolic enzyme glycerol-3-phosphate dehydrogenase [NAD(+)] to synthesize sn-glycerol 3-phosphate. Second, the mitochondrial outer membrane enzyme glycerol-3-phosphate acyltransferase esterifies an acyl-group to the sn-1 position of sn-glycerol 3-phosphate to form 1-acyl-sn-glycerol 3-phosphate (lysophosphatidic acid or LPA). The next three steps are localized to the endoplasmic reticulum membrane. The enzyme 1-acyl-sn-glycerol-3-phosphate acyltransferase converts LPA into phosphatidic acid (1,2-diacyl-sn-glycerol 3-phosphate) by esterifying an acyl-group to the sn-2 position of the glycerol backbone. Next, magnesium-dependent phosphatidate phosphatase catalyzes the conversion of phosphatidic acid into diacylglycerol. Last, the enzyme diacylglycerol O-acyltransferase synthesizes triacylglycerol from diacylglycerol and a fatty acyl-CoA.

References
PMID 8944226